Lactobacillus mucosae strain WCC8 (Tjmoutinho/Lactobacillus): Galactose metabolism
Organism: Limosilactobacillus mucosae
19 reactions and 11 genes.
The model file names no subsystems; reactions are grouped by the subsystem or pathway that their identifiers have in BiGG, VMH, KEGG or MetaCyc, so a group may be only a fragment of its pathway.

1. 3-O-alpha-D-Galactosyl-1D-myo-inositol galactohydrolase, EC 3.2.1.22
   H2O + Galactinol <-> Galactose + L-Inositol  (cytosol)
   Genes: 97478_._20_._peg_._911

2. Epimelibiose galactohydrolase, EC 3.2.1.22
   H2O + Epimelibiose <-> Galactose + D-Mannose  (cytosol)
   Genes: 97478_._20_._peg_._911

3. melibiose galactohydrolase, EC 3.2.1.22
   H2O + Melibiose <-> D-Glucose + Galactose  (cytosol)
   Genes: 97478_._20_._peg_._1386 or 97478_._20_._peg_._911

4. Galactosylglycerol galactohydrolase, EC 3.2.1.22
   H2O + Galactosylglycerol <-> Glycerol + Galactose  (cytosol)
   Genes: 97478_._20_._peg_._911

5. ATP:D-galactose 1-phosphotransferase, EC 2.7.1.6
   ATP + Galactose <-> ADP + H+ + D-Galactose 1-phosphate  (cytosol)
   Genes: 97478_._20_._peg_._1381

6. UTP:alpha-D-galactose-1-phosphate uridylyltransferase, EC 2.7.7.10
   UTP + D-Galactose 1-phosphate <-> PPi + UDP-galactose  (cytosol)
   Genes: 97478_._20_._peg_._1382

7. UDPglucose 4-epimerase, EC 5.1.3.2
   UDP-glucose <-> UDP-galactose  (cytosol)
   Genes: 97478_._20_._peg_._469

8. UDP-D-galactopyranose furanomutase, EC 5.4.99.9
   UDP-galactose <-> UDP-D-galacto-1,4-furanose  (cytosol)
   Genes: 97478_._20_._peg_._1854

9. Melibiitol galactohydrolase, EC 3.2.1.22
   H2O + Melibiitol <-> Galactose + Sorbitol  (cytosol)
   Genes: 97478_._20_._peg_._911

10. D-Galactose 6-phosphate ketol-isomerase, EC 5.3.1.26
   6-Phospho-D-galactose <-> D-Tagatose 6-phosphate  (cytosol)
   Genes: 97478_._20_._peg_._65

11. UTP:D-Tagatose 6-phosphate 1-phosphotransferase, EC 2.7.1.11
   UTP + D-Tagatose 6-phosphate <-> UDP + H+ + D-Tagatose 1,6-biphosphate  (cytosol)
   Genes: 97478_._20_._peg_._1583 or 97478_._20_._peg_._1872

12. CTP:D-Tagatose 6-phosphate 1-phosphotransferase, EC 2.7.1.11
   CTP + D-Tagatose 6-phosphate <-> H+ + CDP + D-Tagatose 1,6-biphosphate  (cytosol)
   Genes: 97478_._20_._peg_._1583 or 97478_._20_._peg_._1872

13. ATP:D-tagatose-6-phosphate 1-phosphotransferase, EC 2.7.1.11, 2.7.1.144, 2.7.1.56
   ATP + D-Tagatose 6-phosphate <-> ADP + H+ + D-Tagatose 1,6-biphosphate  (cytosol)
   Genes: (97478_._20_._peg_._1583 or 97478_._20_._peg_._1872) or 97478_._20_._peg_._1381

14. ITP:D-Tagatose 6-phosphate 1-phosphotransferase, EC 2.7.1.11
   ITP + D-Tagatose 6-phosphate <-> H+ + IDP + D-Tagatose 1,6-biphosphate  (cytosol)
   Genes: 97478_._20_._peg_._1583 or 97478_._20_._peg_._1872

15. a-galactosidase (stachyose), EC 3.2.1.22
   H2O + Stachyose -> Galactose + Melitose  (cytosol)
   Genes: 97478_._20_._peg_._1386 or 97478_._20_._peg_._911

16. Raffinose galactohydrolase, EC 3.2.1.22
   H2O + Melitose -> Sucrose + Galactose  (cytosol)
   Genes: 97478_._20_._peg_._1386 or 97478_._20_._peg_._911

17. sucrose glucohydrolase, EC 3.2.1.10, 3.2.1.20, 3.2.1.48
   H2O + Sucrose -> D-Glucose + D-Fructose  (cytosol)
   Genes: 97478_._20_._peg_._950

18. 2-dehydro-3-deoxy-D-galactonate-6-phosphate D-glyceraldehyde-3-phosphate-lyase (pyruvate-forming), EC 4.1.2.21, 4.1.2.55
   2-Dehydro-3-deoxy-D-galactonate 6-phosphate <-> Pyruvate + Glyceraldehyde3-phosphate  (cytosol)
   Genes: 97478_._20_._peg_._45

19. rxn03838, EC 3.2.1.22
   H2O + Manninotriose -> Galactose + Melibiose  (cytosol)
   Genes: 97478_._20_._peg_._1386 or 97478_._20_._peg_._911